One subsystem of simCrashWS (franciscozorrilla/Chalmers-iGEM2018), a genome-scale metabolic model of an organism or community that the file does not name: 6 reactions.
The model file names no subsystems; reactions are grouped by the subsystem or pathway that their identifiers have in BiGG, VMH, KEGG or MetaCyc, so a group may be only a fragment of its pathway.

reaction | equation | compartment | EC | gene rule | PMID
Spontaneous Rxn | 4-Methyl-2-oxopentanoate + CO2 ⇌ 3-Carboxy-4-methyl-2-oxopentanoate | system | - | - | -
3-Isopropylmalate hydro-lyase | 3-Carboxy-2-hydroxy-4-methylpentanoate ⇌ 2-Isopropylmaleate + H2O | system | - | - | -
R 2 Methylmalate hydro lyase | 2-Methylmaleate + H2O ⇌ (R)-2-Methylmalate | system | - | - | -
D-citramalate synthase | Acetyl-CoA + H2O + Pyruvate ⇌ (R)-2-Methylmalate + CoA | system | - | - | -
3-isopropylmalate | 2-Methylmaleate + H2O ⇌ D-erythro-3-Methylmalate | system | - | - | -
(2R,3S)-3-methylmalate:NAD+ oxidoreductase | 2-Oxobutanoate + CO2 + NADH ⇌ NAD+ + D-erythro-3-Methylmalate | system | - | - | -

Subsystem: Valine, leucine and isoleucine biosynthesis